Organism: Homo sapiens
Category: Metabolite Pathway / Metabolic

Description:
A triglyceride (TG, triacylglycerol, TAG, or triacylglyceride) is an ester derived from glycerol and three fatty acids. Triglycerides are the main constituents of body fat in humans and other animals, as well as vegetable fat. They are also present in the blood to enable the bidirectional transference of adipose fat and blood glucose from the liver, and are a major component of human skin oils. (Wikipedia) De novo biosynthesis of triglycerides is also known as the phosphatidic acid pathway, and it is mainly associated with the liver and adipose tissue. All membrane-localized enzymes are coloured dark green in the image. First, dihydroxyacetone phosphate (or glycerone phosphate) from glycolysis is used by the cytosolic enzyme glycerol-3-phosphate dehydrogenase [NAD(+)] to synthesize sn-glycerol 3-phosphate. Second, the mitochondrial outer membrane enzyme glycerol-3-phosphate acyltransferase esterifies an acyl-group to the sn-1 position of sn-glycerol 3-phosphate to form 1-acyl-sn-glycerol 3-phosphate (lysophosphatidic acid or LPA). The next three steps are localized to the endoplasmic reticulum membrane. The enzyme 1-acyl-sn-glycerol-3-phosphate acyltransferase converts LPA into phosphatidic acid (1,2-diacyl-sn-glycerol 3-phosphate) by esterifying an acyl-group to the sn-2 position of the glycerol backbone. Next, magnesium-dependent phosphatidate phosphatase catalyzes the conversion of phosphatidic acid into diacylglycerol. Last, the enzyme diacylglycerol O-acyltransferase synthesizes triacylglycerol from diacylglycerol and a fatty acyl-CoA.

Reactions:
1. NADH + Dihydroxyacetone phosphate + Hydrogen Ion => NAD + Glycerol 3-phosphate; catalyst: Glycerol-3-phosphate dehydrogenase [NAD(+)], cytoplasmic (GPD1)
2. Palmityl-CoA + Glycerol 3-phosphate => Coenzyme A + LPA(16:0/0:0); catalyst: Glycerol-3-phosphate acyltransferase 1, mitochondrial (GPAM)
3. LPA(16:0/0:0) + Tetradecanoyl-CoA => Coenzyme A + PA(16:0/14:0); catalyst: 1-acyl-sn-glycerol-3-phosphate acyltransferase alpha (AGPAT1)
4. Water + PA(16:0/14:0) => DG(16:0/14:0/0:0) + Phosphate; catalyst: Phosphatidate phosphatase LPIN1 (LPIN1)
5. DG(16:0/14:0/0:0) + Myristoleoyl-CoA => Coenzyme A + TG(16:0/14:0/14:1(9Z)); catalyst: Diacylglycerol O-acyltransferase 1 (DGAT1)

Linked pathways:
Glycolysis via Dihydroxyacetone phosphate

Proteins:
Glycerol-3-phosphate acyltransferase 1, mitochondrial (GPAM, Q9HCL2); Glycerol-3-phosphate dehydrogenase [NAD(+)], cytoplasmic (GPD1, P21695); 1-acyl-sn-glycerol-3-phosphate acyltransferase alpha (AGPAT1, Q99943); Diacylglycerol O-acyltransferase 1 (DGAT1, O75907); Phosphatidate phosphatase LPIN1 (LPIN1, Q14693)

Metabolites:
Coenzyme A; DG(16:0/14:0/0:0); Dihydroxyacetone phosphate; Glycerol 3-phosphate; Hydrogen Ion; LPA(16:0/0:0); Myristoleoyl-CoA; NAD; NADH; PA(16:0/14:0); Palmityl-CoA; Phosphate; TG(16:0/14:0/14:1(9Z)); Tetradecanoyl-CoA; Water

References:
PMID 18238778, PMID 21873652, PMID 16214399, PMID 8944226, PMID 24549054, PMID 7772607, PMID 14702039, PMID 17974005

Pathway: De Novo Triacylglycerol Biosynthesis TG(16:0/14:0/14:1(9Z)) (SMP0017617, PW018492)